Organism: Escherichia coli
Category: Metabolic

Description:
Phospholipids are membrane components in E. coli. The major phospholipids of E. coli are phosphatidylethanolamine, phosphatidylglycerol and cardiolipin. All phospholipids contain sn-glycerol-3-phosphate esterified with fatty acids at the sn-1 and sn-2 positions. The reaction starts from a glycerone phosphate (dihydroxyacetone phosphate) produced in glycolysis. The glycerone phosphate is transformed to a sn-glycerol 3-phosphate (glycerol 3 phosphate) by NADPH driven glycerol-3-phosphate dehydrogenase. Sn-glycerol 3-phosphate is transformed to a 1-acyl-sn-glycerol 3-phosphate(1-oleyl-2-lyso-phosphatidate , 1-palmitoylglycerol 3-phosphate , 1-stearoyl-sn-glycerol 3-phosphate). This can be achieve by a sn-glycerol-3-phosphate 1-0-acyltransferase that interacts either with a long-chain acyl-CoA or with an acyl-[acp]. The 1-acyl-sn-glycerol 3-phosphate is transformed into a 1,2-diacyl-sn-glycerol 3-phosphate through a 1-acylglycerol-3-phosphate O-acyltransferase. This compound is then converted into a CPD-diacylglycerol through a CTP (phosphatidate cytididyltransferase. CPD-diacylglycerol can be transformed either to a L-1-phosphatidylserine or a L-1-phosphatidylglycerol-phosphate through a phosphatidylserine synthase or a phosphatidylglycerophosphate synthase respectively. The L-1-phosphatidylserine transforms into L-1-phosphatidylethanolamine through a phosphatidylserine decarboxylase, o the other hand L-1-phosphatidylglycerol-phosphate gets transformed into a L-1-phosphatidyl-glycerol through a phosphatidylglycerophosphatase. These 2 products combines produce a cardiolipin and a ethanolamine. The L-1 phosphatidyl-glycerol can also interact with cardiolipin synthase resulting in a glycerol and a cardiolipin.

Reactions among these elements:
1. DG(15:0/16:0/0:0) + Hydrogen Ion + Cytidine triphosphate => CDP-DG(15:0/16:0) + Pyrophosphate; catalyst: CDP-diglyceride synthetase (cdsA)
2. CDP-DG(15:0/16:0) + L-Serine => Cytidine monophosphate + Hydrogen Ion + PS(15:0/16:0); catalyst: phosphatidylserine synthase (pssA)
3. PS(15:0/16:0) + Hydrogen Ion => Carbon dioxide + PE(15:0/16:0); catalyst: phosphatidylserine decarboxylase (psd)
4. Dihydroxyacetone phosphate + Hydrogen Ion + NADPH => NADP + Glycerol 3-phosphate; catalyst: glycerol-3-phosphate dehydrogenase (aerobic) (gpsA)
5. CDP-DG(15:0/16:0) + Glycerol 3-phosphate => PGP(15:0/16:0) + Hydrogen Ion + Cytidine monophosphate; catalyst: CDP-diacylglycerol--glycerol-3-phosphate 3-phosphatidyltransferase, phosphatidylglycerophosphate synthase (pgsA)
6. PGP(15:0/16:0) + Water => PG(15:0/16:0) + Phosphate; catalyst: phosphatidylglycerophosphatase  (pgpB, pgpA)
7. Pentadecanoyl-CoA + Glycerol 3-phosphate => Coenzyme A + LysoPA(15:0/0:0); catalyst: Glycerol-3-phosphate acyltransferase, glycerol-3-phosphate acyltransferase (plsB)

Proteins:
Glycerol-3-phosphate dehydrogenase [NAD(P)+] (gpsA, P0A6S7); Glycerol-3-phosphate acyltransferase (plsB, P0A7A7); 1-acyl-sn-glycerol-3-phosphate acyltransferase (plsC, P26647); Phosphatidate cytidylyltransferase (cdsA, P0ABG1); CDP-diacylglycerol--serine O-phosphatidyltransferase (pssA, P23830); Phosphatidylserine decarboxylase proenzyme (psd, P0A8K1); CDP-diacylglycerol--glycerol-3-phosphate 3-phosphatidyltransferase (pgsA, P0ABF8); Phosphatidylglycerophosphatase B (pgpB, P0A924); Phosphatidylglycerophosphatase A (pgpA, P18200); Cardiolipin synthase C (clsC, P75919)

Metabolites:
Carbon dioxide; CDP-DG(15:0/16:0); Coenzyme A; Cytidine monophosphate; Cytidine triphosphate; DG(15:0/16:0/0:0); Dihydroxyacetone phosphate; Ethanolamine; Glycerol 3-phosphate; Hydrogen Ion; L-Serine; LysoPA(15:0/0:0); NADP; NADPH; PE(15:0/16:0); Pentadecanoyl-CoA; PG(15:0/16:0); PGP(15:0/16:0); Phosphate; PS(15:0/16:0); Pyrophosphate; Water

References:
PMID 26443744

Pathway: Phospholipid Biosynthesis CL(15:0/16:0/16:0/25:1(9Z)) (PW760979)